pyrimidine deoxyribonucleotides de novo biosynthesis II in Ruminococcaceae bacterium D16
Subsystem of Generated by homology with MetaCyc database (JunGeng/Microbiota-D3), a genome-scale metabolic model of Ruminococcaceae bacterium D16. It holds 3 reactions and 3 genes.

reaction | equation | compartment | EC | gene rule | PMID
DUTP-PYROP-RXN: dUTP diphosphatase;dUTP pyrophosphohydrolase;deoxyuridine 5'-triphosphate nucleotidohydrolase;deoxyuridine triphosphatase | dUTP + H2O => dUMP + diphosphate + H+ | system | 3.6.1.23, 3.6.1.9 | WP_008981269.1 | -
THYMIDYLATESYN-RXN: dTMP synthase;thymidylate synthase;5,10-methylenetetrahydrofolate:dUMP C-methyltransferase | dUMP + (-)CH2H4folate => DIHYDROFOLATE-GLU-N + dTMP | system | 2.1.1.45 | WP_008979998.1 | -
DTDPKIN-RXN: dTDP kinase | ATP + dTDP => ADP + dTTP | system | 2.7.4.6 | WP_040649803.1 | -

Genes: WP_008981269.1, WP_040649803.1, WP_008979998.1